Cardiolipin Biosynthesis CL(i-13:0/i-13:0/i-15:0/i-22:0) (SMP0057384, PW058305)

Organism: Homo sapiens
Category: Disease

Description
Cardiolipin (CL) is an important component of the inner mitochondrial membrane where it constitutes about 20% of the total lipid composition. It is essential for the optimal function of numerous enzymes that are involved in mitochondrial energy metabolism. (Wikipedia) Cardiolipin biosynthesis occurs mainly in the mitochondria, but there also exists an alternative synthesis route for CDP-diacylglycerol that takes place in the endoplasmic reticulum. This second route may supplement this pathway. All membrane-localized enzymes are coloured dark green in the image. First, dihydroxyacetone phosphate (or glycerone phosphate) from glycolysis is used by the cytosolic enzyme glycerol-3-phosphate dehydrogenase [NAD(+)] to synthesize sn-glycerol 3-phosphate. Second, the mitochondrial outer membrane enzyme glycerol-3-phosphate acyltransferase esterifies an acyl-group to the sn-1 position of sn-glycerol 3-phosphate to form 1-acyl-sn-glycerol 3-phosphate (lysophosphatidic acid or LPA). Third, the enzyme 1-acyl-sn-glycerol-3-phosphate acyltransferase converts LPA into phosphatidic acid (PA or 1,2-diacyl-sn-glycerol 3-phosphate) by esterifying an acyl-group to the sn-2 position of the glycerol backbone. PA is then transferred to the inner mitochondrial membrane to continue cardiolipin synthesis. Fourth, magnesium-dependent phosphatidate cytidylyltransferase catalyzes the conversion of PA into CDP-diacylglycerol. Fifth, CDP-diacylglycerol--glycerol-3-phosphate 3-phosphatidyltransferase synthesizes phosphatidylglycerophosphate (PGP). Sixth, phosphatidylglycerophosphatase and protein-tyrosine phosphatase dephosphorylates PGP to form phosphatidylglycerol (PG). Last, cardiolipin synthase catalyzes the synthesis of cardiolipin by transferring a phosphatidyl group from a second CDP-diacylglycerol to PG. It requires a divalent metal cation cofactor. Newly synthesized cardiolipins undergo remodeling, a process carried out by the enzyme tafazzin. A mutated tafazzin gene disrupts this post-synthetic remodeling and causes Barth syndrome (BTHS), an X-linked human disease (PMID: 16973164). BTHS patients seem to lack acyl specificity and consequently, many potential cardiolipin species can exist (PMID: 16226238).

Reactions
1. NADH + Dihydroxyacetone phosphate + Hydrogen Ion => NAD + Glycerol 3-phosphate; enzyme: Glycerol-3-phosphate dehydrogenase [NAD(+)], cytoplasmic (GPD1)
2. Isotridecanoyl-CoA + Glycerol 3-phosphate => Coenzyme A + LPA(i-13:0/0:0); enzyme: Glycerol-3-phosphate acyltransferase 1, mitochondrial (GPAM)
3. LPA(i-13:0/0:0) + Isotridecanoyl-CoA => Coenzyme A + PA(i-13:0/i-13:0); enzyme: 1-acyl-sn-glycerol-3-phosphate acyltransferase epsilon (AGPAT5)
4. Cytidine triphosphate + PA(i-13:0/i-13:0) => CDP-DG(i-13:0/i-13:0) + Pyrophosphate; enzyme: Phosphatidate cytidylyltransferase 2 (CDS2); EC 2.7.7.41
5. CDP-DG(i-13:0/i-13:0) + Glycerol 3-phosphate => Cytidine monophosphate + PGP(i-13:0/i-13:0); enzyme: CDP-diacylglycerol--glycerol-3-phosphate 3-phosphatidyltransferase, mitochondrial (PGS1); EC 2.7.8.5
6. Water + PGP(i-13:0/i-13:0) => Phosphate + PG(i-13:0/i-13:0); enzyme: Phosphatidylglycerophosphatase and protein-tyrosine phosphatase 1 (PTPMT1)
7. CDP-DG(i-15:0/i-22:0) + PG(i-13:0/i-13:0) => Cytidine monophosphate + CL(i-13:0/i-13:0/i-15:0/i-22:0); enzyme: Cardiolipin synthase (CRLS1)

Linked pathways
Glycolysis via Dihydroxyacetone phosphate

Proteins
Phosphatidate cytidylyltransferase 2 (CDS2, O95674); Cardiolipin synthase (CRLS1, Q9UJA2); CDP-diacylglycerol--glycerol-3-phosphate 3-phosphatidyltransferase, mitochondrial (PGS1, Q32NB8); Glycerol-3-phosphate acyltransferase 1, mitochondrial (GPAM, Q9HCL2); Glycerol-3-phosphate dehydrogenase [NAD(+)], cytoplasmic (GPD1, P21695); Phosphatidylglycerophosphatase and protein-tyrosine phosphatase 1 (PTPMT1, Q8WUK0); 1-acyl-sn-glycerol-3-phosphate acyltransferase epsilon (AGPAT5, Q9NUQ2)

Metabolites
CDP-DG(i-13:0/i-13:0); CDP-DG(i-15:0/i-22:0); CL(i-13:0/i-13:0/i-15:0/i-22:0); Coenzyme A; Cytidine monophosphate; Cytidine triphosphate; Dihydroxyacetone phosphate; Glycerol 3-phosphate; Hydrogen Ion; Isotridecanoyl-CoA; LPA(i-13:0/0:0); NAD; NADH; PA(i-13:0/i-13:0); PG(i-13:0/i-13:0); PGP(i-13:0/i-13:0); Phosphate; Pyrophosphate; Water

References
PMID 16678169, PMID 21173190, PMID 22409430, PMID 18238778, PMID 16460752, PMID 24549054, PMID 7772607, PMID 14702039, PMID 17974005